iEcun (maureencarey/paradigm): Glycoprotein Metabolism
Organism: an organism or community that the file does not name
3 reactions.
The model file names no subsystems; reactions are grouped by the subsystem or pathway that their identifiers have in BiGG, VMH, KEGG or MetaCyc, so a group may be only a fragment of its pathway.

1. Glycolipid 1 2 alpha D mannosyltransferase  Golgi apparatus (G12MT1gc), EC 2.4.1.131
   GDP-D-mannose + alpha D mannosyl 2 beta D mannosyl diacetylchitobiosyldiphosphodolichol → GDP + H+ + alpha D mannosyl 3 beta D mannosyl diacetylchitodiphosphodolichol  (cytoplasm)

2. Glycolipid 1 2 alpha D mannosyltransferase  Golgi apparatus (G12MT2gc), EC 2.4.1.131
   GDP-D-mannose + alpha D mannosyl 3 beta D mannosyl diacetylchitodiphosphodolichol → GDP + H+ + alpha D Mannosyl 4 beta D mannosyl diacetylchitobiosyldiphosphodolichol  (cytoplasm)

3. Dolichyl phosphate mannose  protein mannosyltransferase  endoplasmic reticular (DOLPMMerc)
   Dolichyl phosphate D mannose → Dolichol phosphate C15H27O4P + H+ + Mannan  (cytoplasm)